bin1 (pavan-kumar-s/community_modelling): PWY-8187
Organism: an organism or community that the file does not name
10 reactions and 5 genes.

reaction | equation | compartment | EC | gene rule | PMID
rxn00395_c0: L-Arginine iminohydrolase | H2O + L-Arginine → NH3 + Citrulline | cytosol | 3.5.3.6 | - | -
rxn01019_c0: Carbamoyl-phosphate:L-ornithine carbamoyltransferase | Carbamoylphosphate + Ornithine ⇌ Phosphate + H+ + Citrulline | cytosol | 2.1.3.3 | NODE_7_258380_257379 | -
rxn00467_c0: L-Ornithine:2-oxo-acid aminotransferase | 2-Oxoglutarate + Ornithine ⇌ L-Glutamate + L-Glutamate5-semialdehyde | cytosol | 2.6.1.13 | NODE_18_41325_42575 or NODE_2_612747_614069 | -
rxn02374_c0: L-glutamate 5-semialdehyde dehydratase (spontaneous) | L-Glutamate5-semialdehyde → H2O + H+ + 1-Pyrroline-5-carboxylate | cytosol | - | - | -
rxn00929_c0: L-Proline:NAD+ 5-oxidoreductase | 2 H+ + NADH + 1-Pyrroline-5-carboxylate → NAD + L-Proline | cytosol | 1.5.1.2 | NODE_3_113184_112378 | -
rxn13741_c0: proline oxidase | L-Proline + Ubiquinone-8 → H+ + 1-Pyrroline-5-carboxylate + Ubiquinol-8 | cytosol | 1.5.5.2 | NODE_18_10019_13951 or NODE_3_113184_112378 | -
rxn00931_c0: L-Proline:NADP+ 5-oxidoreductase | 2 H+ + NADPH + 1-Pyrroline-5-carboxylate → NADP + L-Proline | cytosol | 1.5.1.2 | NODE_3_113184_112378 | -
rxn00468_c0: L-ornithine:2-oxoglutarate aminotransferase | 2-Oxoglutarate + Ornithine → H2O + H+ + L-Glutamate + 3,4-Dihydro-2H-Pyrrole-2-carboxylate | cytosol | 2.6.1.13 | NODE_18_41325_42575 or NODE_2_612747_614069 | -
rxn02356_c0: trans-4-Hydroxy-L-proline:NAD+ 5-oxidoreductase | NAD + trans-4-Hydroxy-L-proline → 2 H+ + NADH + 3-Hydroxy-L-1-pyrroline-5-carboxylate | cytosol | 1.5.1.2 | NODE_3_113184_112378 | -
rxn02358_c0: trans-4-Hydroxy-L-proline:NADP+ 5-oxidoreductase | NADP + trans-4-Hydroxy-L-proline → 2 H+ + NADPH + 3-Hydroxy-L-1-pyrroline-5-carboxylate | cytosol | 1.5.1.2 | NODE_3_113184_112378 | -

Genes: NODE_18_41325_42575, NODE_2_612747_614069, NODE_3_113184_112378, NODE_7_258380_257379, NODE_18_10019_13951